# Cardiolipin Biosynthesis CL(8:0/i-13:0/i-19:0/23:0) (SMP0378530)

Organism: Homo sapiens
Category: Metabolite Pathway / Metabolic

## Summary
Cardiolipin (CL) is an important component of the inner mitochondrial membrane where it constitutes about 20% of the total lipid composition. It is essential for the optimal function of numerous enzymes that are involved in mitochondrial energy metabolism (Wikipedia). Cardiolipin biosynthesis occurs mainly in the mitochondria, but there also exists an alternative synthesis route for CDP-diacylglycerol that takes place in the endoplasmic reticulum. This second route may supplement this pathway. All membrane-localized enzymes are coloured dark green in the image. First, dihydroxyacetone phosphate (or glycerone phosphate) from glycolysis is used by the cytosolic enzyme glycerol-3-phosphate dehydrogenase [NAD(+)] to synthesize sn-glycerol 3-phosphate. Second, the mitochondrial outer membrane enzyme glycerol-3-phosphate acyltransferase esterifies an acyl-group to the sn-1 position of sn-glycerol 3-phosphate to form 1-acyl-sn-glycerol 3-phosphate (lysophosphatidic acid or LPA). Third, the enzyme 1-acyl-sn-glycerol-3-phosphate acyltransferase converts LPA into phosphatidic acid (PA or 1,2-diacyl-sn-glycerol 3-phosphate) by esterifying an acyl-group to the sn-2 position of the glycerol backbone. PA is then transferred to the inner mitochondrial membrane to continue cardiolipin synthesis. Fourth, magnesium-dependent phosphatidate cytidylyltransferase catalyzes the conversion of PA into CDP-diacylglycerol. Fifth, CDP-diacylglycerol--glycerol-3-phosphate 3-phosphatidyltransferase synthesizes phosphatidylglycerophosphate (PGP). Sixth, phosphatidylglycerophosphatase and protein-tyrosine phosphatase dephosphorylates PGP to form phosphatidylglycerol (PG). Last, cardiolipin synthase catalyzes the synthesis of cardiolipin by transferring a phosphatidyl group from a second CDP-diacylglycerol to PG. It requires a divalent metal cation cofactor.

## Reactions among these elements
1. Dihydroxyacetone phosphate + NADH => Glycerol 3-phosphate + NAD; catalysed by Glycerol-3-phosphate dehydrogenase [NAD(+)], cytoplasmic (GPD1)
2. Octanoyl-CoA + Glycerol 3-phosphate => Coenzyme A + LysoPA(8:0/0:0); catalysed by Glycerol-3-phosphate acyltransferase (GPAM)
3. LysoPA(8:0/0:0) + Isotridecanoyl-CoA => Coenzyme A + PA(8:0/i-13:0); catalysed by 1-Acyl-sn-glycerol-3-phosphate acyltransferase epsilon

## Proteins
Glycerol-3-phosphate dehydrogenase [NAD(+)], cytoplasmic (GPD1, P21695); 1-Acyl-sn-glycerol-3-phosphate acyltransferase epsilon (AGPAT5, Q9NUQ2); Phosphatidate cytidylyltransferase 2 (CDS2, O95674); CDP-diacylglycerol--glycerol-3-phosphate 3-phosphatidyltransferase, mitochondrial (PGS1, Q32NB8); Phosphatidylglycerophosphatase and protein-tyrosine phosphatase 1 (PTPMT1, Q8WUK0); Cardiolipin synthase (CRLS1, Q9UJA2); Glycerol-3-phosphate acyltransferase

## Genes in the diagram
GPAM

## Metabolites
Coenzyme A; Cytidine monophosphate; Cytidine triphosphate; Dihydroxyacetone phosphate; Glycerol 3-phosphate; Hydrogen Ion; Isotridecanoyl-CoA; LysoPA(8:0/0:0); NAD; NADH; Octanoyl-CoA; PA(8:0/i-13:0); PG(16:0/16:0); Phosphate; Pyrophosphate; Water

## References
PMID 16678169, PMID 21173190, PMID 22409430, PMID 16460752, PMID 24549054, PMID 7772607, PMID 14702039, PMID 17974005